purine metabolism (elixir2026-project22/automatic_layout_following_our_rules): EC 3.2.2.8 ribosylpyrimidine nucleosidase
Organism: an organism or community that the file does not name
4 reactions.

1. BR16044 (rx_28809f586e), EC 3.2.2.1, 3.2.2.16, 3.2.2.2, 3.2.2.22, 3.2.2.3, 3.2.2.30, 3.2.2.7, 3.2.2.8, 3.2.2.9
   H2O + adenosine ⇌ adenine + D-ribose  (default)

2. BS214500 (rx_50147a1ec3), EC 3.2.2.1, 3.2.2.2, 3.2.2.7, 3.2.2.8
   H2O + guanosine ⇌ guanine + D-ribose  (default)

3. BS214506 (rx_a8cb706be5), EC 3.2.2.1, 3.2.2.2, 3.2.2.3, 3.2.2.8
   H2O + Xanthosine ⇌ D-ribose + xanthine  (default)

4. BR16042 (rx_e661421360), EC 3.2.2.1, 3.2.2.2, 3.2.2.3, 3.2.2.7, 3.2.2.8
   H2O + Inosine ⇌ D-ribose + hypoxanthine  (default)